Methane metabolism in Bacillus anthracis str. Ames
Subsystem of Bacillus anthracis str. Ames (ModelSEED/ProjectNotebooks), a genome-scale metabolic model of Bacillus anthracis str. Ames. It holds 3 reactions and 4 genes.
The model file names no subsystems; reactions are grouped by the subsystem or pathway that their identifiers have in BiGG, VMH, KEGG or MetaCyc, so a group may be only a fragment of its pathway.

1. D-Fructose-1,6-bisphosphate D-glyceraldehyde-3-phosphate-lyase, EC 4.1.2.13
   D-fructose-1,6-bisphosphate <=> Glyceraldehyde3-phosphate + Glycerone-phosphate  (cytosol)
   Genes: peg_5164

2. ATP:D-fructose-6-phosphate 1-phosphotransferase, EC 2.7.1.11
   ATP + D-fructose-6-phosphate <=> ADP + D-fructose-1,6-bisphosphate  (cytosol)
   Genes: peg_4475

3. D-Fructose-1,6-bisphosphate 1-phosphohydrolase, EC 3.1.3.11
   H2O + D-fructose-1,6-bisphosphate => H+ + Phosphate + D-fructose-6-phosphate  (cytosol)
   Genes: peg_4806 or peg_5161

Genes: peg_5164, peg_4475, peg_4806, peg_5161